One subsystem of 2702.269 (emmamglass/bacterialvaginosis_interactions), a genome-scale metabolic model of Gardnerella vaginalis: 3 reactions and 5 genes.
The model file names no subsystems; reactions are grouped by the subsystem or pathway that their identifiers have in BiGG, VMH, KEGG or MetaCyc, so a group may be only a fragment of its pathway.
Identifiers like mah:MEALZ_2286 are KEGG genes, often of other species, which seem to stand in for this genome's matching genes.

1. ammonium-hydroxide:NADP+ oxidoreductase, EC 1.7.1.4
   Nitrite + 3 NADH + 4 H+ => NH4OH + H2O + 3 NAD  (cytosol)
   Genes: mah:MEALZ_2286

2. ATP:carbamate phosphotransferase, EC 2.7.2.2
   Carbamate + ATP <=> ADP + Carbamoylphosphate  (cytosol)
   Genes: haxi:HAALTHF_04080n or gvg:HMPREF0421_20758 or gvg:HMPREF0421_20757

3. reduced ferredoxin:dinitrogen oxidoreductase (ATP-hydrolysing), EC 1.18.6.1
   N2 + 8 Reducedferredoxin + 16 H2O + 16 ATP <=> 8 Oxidizedferredoxin + H2 + 16 ADP + 16 Phosphate + 2 NH3 + 6 H+  (cytosol)
   Genes: cyp:PCC8801_1785

Subsystem: Nitrogen metabolism